A KEGG organism pathway
Organism: Streptomyces cadmiisoli (Prokaryotes > Bacteria > Actinomycetota > Streptomyces) (part 2 of 9)
Derived from the reference map by orthology, which does not show that the pathway is active here.

[Reaction sequence 9]
Step 7: N-Succinyl-LL-2,6-diaminoheptanedioate <=> LL-2,6-Diaminoheptanedioate. N-Succinyl-LL-2,6-diaminoheptanedioate + H2O <=> Succinate + LL-2,6-Diaminoheptanedioate (R02734, EC 3.5.1.18). Catalysed by succinyl-diaminopimelate desuccinylase: DN051_01095, DN051_14715.
Step 8: LL-2,6-Diaminoheptanedioate <=> meso-2,6-Diaminoheptanedioate (R02735, EC 5.1.1.7). Catalysed by diaminopimelate epimerase: DN051_11565.
Step 9: meso-2,6-Diaminoheptanedioate <=> L-Lysine. meso-2,6-Diaminoheptanedioate <=> L-Lysine + CO2 (R00451, EC 4.1.1.20). Catalysed by diaminopimelate decarboxylase: lysA (DN051_13445), DN051_23270, lysA (DN051_31985).

[Reaction sequence 10]
Step 1: L-Glutamate <=> L-Glutamyl-tRNA(Glu). tRNA(Glu) + L-Glutamate + ATP <=> L-Glutamyl-tRNA(Glu) + Diphosphate + AMP (R05578, EC 6.1.1.17). Catalysed by glutamyl-tRNA synthetase: DN051_12525.
Step 2: L-Glutamyl-tRNA(Glu) <=> (S)-4-Amino-5-oxopentanoate. L-Glutamyl-tRNA(Glu) + NADPH + H+ <=> (S)-4-Amino-5-oxopentanoate + tRNA(Glu) + NADP+ (R04109, EC 1.2.1.70). Catalysed by glutamyl-tRNA reductase: DN051_17795.
Step 3: (S)-4-Amino-5-oxopentanoate <=> 5-Aminolevulinate. 5-Aminolevulinate <=> (S)-4-Amino-5-oxopentanoate (R02272, EC 5.4.3.8). Catalysed by glutamate-1-semialdehyde 2,1-aminomutase: hemL (DN051_17675).
Step 4: 5-Aminolevulinate <=> Porphobilinogen. 2 5-Aminolevulinate <=> Porphobilinogen + 2 H2O (R00036, EC 4.2.1.24). Catalysed by porphobilinogen synthase: DN051_17780.
Step 5: Porphobilinogen <=> Hydroxymethylbilane. 4 Porphobilinogen + H2O <=> Hydroxymethylbilane + 4 Ammonia (R00084, EC 2.5.1.61). Catalysed by hydroxymethylbilane synthase: DN051_17790, hemC (DN051_34860).
Step 6: Hydroxymethylbilane <=> Uroporphyrinogen III. Hydroxymethylbilane <=> Uroporphyrinogen III + H2O (R03165, EC 4.2.1.75). Catalysed by uroporphyrinogen-III synthase: DN051_23875; uroporphyrinogen III methyltransferase / synthase: DN051_17785.
Step 7: Uroporphyrinogen III <=> Coproporphyrinogen III. Uroporphyrinogen III <=> Coproporphyrinogen III + 4 CO2 (R03197, EC 4.1.1.37). Catalysed by uroporphyrinogen decarboxylase: DN051_10775.
Step 8: Coproporphyrinogen III <=> Protoporphyrinogen IX. Coproporphyrinogen III + 2 S-Adenosyl-L-methionine <=> Protoporphyrinogen IX + 2 CO2 + 2 L-Methionine + 2 5'-Deoxyadenosine (R06895, EC 1.3.98.3). Catalysed by oxygen-independent coproporphyrinogen III oxidase: DN051_14945, DN051_42530.
Step 9: Protoporphyrinogen IX <=> Protoporphyrin. Protoporphyrinogen IX + 3 Oxygen <=> Protoporphyrin + 3 Hydrogen peroxide (R03222, EC 1.3.3.4). Catalysed by protoporphyrinogen/coproporphyrinogen III oxidase: hemG (DN051_10750).
Step 10: Protoporphyrin <=> Heme. Protoporphyrin + Fe2+ <=> Heme + 2 H+ (R00310, EC 4.98.1.1). Catalysed by protoporphyrin/coproporphyrin ferrochelatase: DN051_11240.

[Reaction sequence 11]
Step 1: Cob(II)yrinate a,c diamide <=> Adenosyl cobyrinate a,c diamide. 2 ATP + 2 Cob(II)yrinate a,c diamide + [Reduced NADPH---hemoprotein reductase] <=> 2 Triphosphate + 2 Adenosyl cobyrinate a,c diamide + [Oxidized NADPH---hemoprotein reductase] (R12184, EC 2.5.1.17). Catalysed by cob(I)alamin adenosyltransferase: DN051_13305; cob(I)alamin adenosyltransferase: cobO (DN051_29280).
Step 2: Adenosyl cobyrinate a,c diamide <=> Adenosyl cobyrinate hexaamide. Adenosyl cobyrinate a,c diamide + 4 L-Glutamine + 4 ATP + 4 H2O <=> Adenosyl cobyrinate hexaamide + 4 L-Glutamate + 4 Orthophosphate + 4 ADP (R05225, EC 6.3.5.10). Catalysed by adenosylcobyric acid synthase: DN051_29295.
Step 3: Adenosyl cobyrinate hexaamide <=> Adenosyl cobinamide. ATP + Adenosyl cobyrinate hexaamide + (R)-1-Aminopropan-2-ol <=> ADP + Orthophosphate + Adenosyl cobinamide (R07302, EC 6.3.1.10). Catalysed by adenosylcobinamide-phosphate synthase: DN051_29300.
Step 4: Adenosyl cobinamide <=> Adenosyl cobinamide phosphate. Adenosyl cobinamide + ATP <=> Adenosyl cobinamide phosphate + ADP (R05221, EC 2.7.1.156). Catalysed by adenosylcobinamide kinase / adenosylcobinamide-phosphate guanylyltransferase: DN051_27540. Alternatively: Adenosyl cobinamide + GTP <=> Adenosyl cobinamide phosphate + GDP (R06558, EC 2.7.1.156). Catalysed by adenosylcobinamide kinase / adenosylcobinamide-phosphate guanylyltransferase: DN051_27540.
Alternative to steps 3-4: Adenosyl cobyrinate hexaamide <=> Adenosyl cobinamide phosphate. Adenosyl cobyrinate hexaamide + D-1-Aminopropan-2-ol O-phosphate + ATP <=> Adenosyl cobinamide phosphate + ADP + Orthophosphate (R06529, EC 6.3.1.10). Catalysed by adenosylcobinamide-phosphate synthase: DN051_29300.
Step 5: Adenosyl cobinamide phosphate <=> Adenosine-GDP-cobinamide. Adenosyl cobinamide phosphate + GTP <=> Adenosine-GDP-cobinamide + Diphosphate (R05222, EC 2.7.7.62). Catalysed by adenosylcobinamide kinase / adenosylcobinamide-phosphate guanylyltransferase: DN051_27540.
Step 6: New starting compound: Dimethylbenzimidazole <=> N1-(5-Phospho-alpha-D-ribosyl)-5,6-dimethylbenzimidazole. Nicotinate D-ribonucleotide + Dimethylbenzimidazole <=> Nicotinate + N1-(5-Phospho-alpha-D-ribosyl)-5,6-dimethylbenzimidazole + H+ (R04148, EC 2.4.2.21). Catalysed by nicotinate-nucleotide--dimethylbenzimidazole phosphoribosyltransferase: cobT (DN051_27530), DN051_30905.
Step 7: N1-(5-Phospho-alpha-D-ribosyl)-5,6-dimethylbenzimidazole <=> alpha-Ribazole. N1-(5-Phospho-alpha-D-ribosyl)-5,6-dimethylbenzimidazole + H2O <=> alpha-Ribazole + Orthophosphate (R04594, EC 3.1.3.73). Catalysed by ribonuclease H / adenosylcobalamin/alpha-ribazole phosphatase: DN051_26890.
Step 8: Adenosine-GDP-cobinamide + alpha-Ribazole <=> Cobamide coenzyme. Cobamide coenzyme + GMP <=> Adenosine-GDP-cobinamide + alpha-Ribazole (R05223, EC 2.7.8.26). Catalysed by adenosylcobinamide-GDP ribazoletransferase: DN051_27520.

[Reaction sequence 12]
Step 1: Oxaloacetate <=> Phosphoenolpyruvate. GTP + Oxaloacetate <=> GDP + Phosphoenolpyruvate + CO2 (R00431, EC 4.1.1.32). Catalysed by phosphoenolpyruvate carboxykinase (GTP): DN051_15370. Alternatively: ITP + Oxaloacetate <=> IDP + Phosphoenolpyruvate + CO2 (R00726, EC 4.1.1.32). Catalysed by phosphoenolpyruvate carboxykinase (GTP): DN051_15370.
Step 2: Phosphoenolpyruvate <=> 2-Phospho-D-glycerate. Reaction R00658 (DN051_23105), as in step 9 of reaction sequence 7.
Step 3: 2-Phospho-D-glycerate <=> 3-Phospho-D-glycerate. Reaction R01518 (DN051_21425), as in step 8 of reaction sequence 7.
Step 4: 3-Phospho-D-glycerate <=> 3-Phospho-D-glyceroyl phosphate. Reaction R01512 (pgk), as in step 7 of reaction sequence 7.
Step 5: 3-Phospho-D-glyceroyl phosphate <=> D-Glyceraldehyde 3-phosphate. Reaction R01061 (gap, DN051_35110), as in step 6 of reaction sequence 7.
Step 6: D-Glyceraldehyde 3-phosphate <=> Glycerone phosphate. Reaction R01015 (DN051_28795), as in step 5 of reaction sequence 7.
Step 7: Glycerone phosphate + D-Glyceraldehyde 3-phosphate <=> D-Fructose 1,6-bisphosphate. Reaction R01068 (DN051_02290, DN051_18935, DN051_33700), as in step 4 of reaction sequence 7.
Step 8: D-Fructose 1,6-bisphosphate <=> D-Fructose 6-phosphate. D-Fructose 1,6-bisphosphate + H2O <=> D-Fructose 6-phosphate + Orthophosphate (R00762, EC 3.1.3.11). Catalysed by fructose-1,6-bisphosphatase II: glpX (DN051_15005).

[Reaction sequence 13]
Step 1: D-Glyceraldehyde 3-phosphate + Pyruvate <=> 1-Deoxy-D-xylulose 5-phosphate. Pyruvate + D-Glyceraldehyde 3-phosphate <=> 1-Deoxy-D-xylulose 5-phosphate + CO2 (R05636, EC 2.2.1.7). Catalysed by 1-deoxy-D-xylulose-5-phosphate synthase: dxs (DN051_08490), dxs (DN051_10845).
Step 2: 1-Deoxy-D-xylulose 5-phosphate <=> 2-C-Methyl-D-erythritol 4-phosphate. 2-C-Methyl-D-erythritol 4-phosphate + NADP+ <=> 1-Deoxy-D-xylulose 5-phosphate + NADPH + H+ (R05688, EC 1.1.1.267). Catalysed by 1-deoxy-D-xylulose-5-phosphate reductoisomerase: DN051_11965.
Step 3: 2-C-Methyl-D-erythritol 4-phosphate <=> 4-(Cytidine 5'-diphospho)-2-C-methyl-D-erythritol. 2-C-Methyl-D-erythritol 4-phosphate + CTP <=> 4-(Cytidine 5'-diphospho)-2-C-methyl-D-erythritol + Diphosphate (R05633, EC 2.7.7.60). Catalysed by 2-C-methyl-D-erythritol 4-phosphate cytidylyltransferase: DN051_21490.
Step 4: 4-(Cytidine 5'-diphospho)-2-C-methyl-D-erythritol <=> 2-Phospho-4-(cytidine 5'-diphospho)-2-C-methyl-D-erythritol. 4-(Cytidine 5'-diphospho)-2-C-methyl-D-erythritol + ATP <=> 2-Phospho-4-(cytidine 5'-diphospho)-2-C-methyl-D-erythritol + ADP (R05634, EC 2.7.1.148). Catalysed by 4-diphosphocytidyl-2-C-methyl-D-erythritol kinase: DN051_22840.
Step 5: 2-Phospho-4-(cytidine 5'-diphospho)-2-C-methyl-D-erythritol <=> 2-C-Methyl-D-erythritol 2,4-cyclodiphosphate. 2-Phospho-4-(cytidine 5'-diphospho)-2-C-methyl-D-erythritol <=> 2-C-Methyl-D-erythritol 2,4-cyclodiphosphate + CMP (R05637, EC 4.6.1.12). Catalysed by 2-C-methyl-D-erythritol 2,4-cyclodiphosphate synthase: DN051_21495.
Step 6: 2-C-Methyl-D-erythritol 2,4-cyclodiphosphate <=> 1-Hydroxy-2-methyl-2-butenyl 4-diphosphate. 2-C-Methyl-D-erythritol 2,4-cyclodiphosphate + 2 Reduced ferredoxin <=> 1-Hydroxy-2-methyl-2-butenyl 4-diphosphate + H2O + 2 Oxidized ferredoxin (R08689, EC 1.17.7.1). Catalysed by (E)-4-hydroxy-3-methylbut-2-enyl-diphosphate synthase: DN051_08495, DN051_11955. Alternatively: 1-Hydroxy-2-methyl-2-butenyl 4-diphosphate + H2O + Oxidized flavodoxin <=> 2-C-Methyl-D-erythritol 2,4-cyclodiphosphate + Reduced flavodoxin (R10859, EC 1.17.7.3). Catalysed by (E)-4-hydroxy-3-methylbut-2-enyl-diphosphate synthase: DN051_08495, DN051_11955.
Step 7: 1-Hydroxy-2-methyl-2-butenyl 4-diphosphate <=> Isopentenyl diphosphate. 1-Hydroxy-2-methyl-2-butenyl 4-diphosphate + 2 Reduced ferredoxin + 2 H+ <=> Isopentenyl diphosphate + 2 Oxidized ferredoxin + H2O (R05884, EC 1.17.7.4). Catalysed by 4-hydroxy-3-methylbut-2-en-1-yl diphosphate reductase: DN051_14975.
Step 8: Isopentenyl diphosphate <=> Dimethylallyl diphosphate (R01123, EC 5.3.3.2). Catalysed by isopentenyl-diphosphate Delta-isomerase: DN051_08580.

[Reaction sequence 14]
Step 1: L-Glutamyl-tRNA(Glu) <=> (S)-4-Amino-5-oxopentanoate. Reaction R04109 (DN051_17795), as in step 2 of reaction sequence 10.
Step 2: (S)-4-Amino-5-oxopentanoate <=> 5-Aminolevulinate. Reaction R02272 (hemL), as in step 3 of reaction sequence 10.
Step 3: 5-Aminolevulinate <=> Porphobilinogen. Reaction R00036 (DN051_17780), as in step 4 of reaction sequence 10.
Step 4: Porphobilinogen <=> Hydroxymethylbilane. Reaction R00084 (DN051_17790, hemC), as in step 5 of reaction sequence 10.
Step 5: Hydroxymethylbilane <=> Uroporphyrinogen III. Reaction R03165 (DN051_23875, DN051_17785), as in step 6 of reaction sequence 10.
Step 6: Uroporphyrinogen III <=> Coproporphyrinogen III. Reaction R03197 (DN051_10775), as in step 7 of reaction sequence 10.
Step 7: Coproporphyrinogen III <=> Coproporphyrin III. Coproporphyrinogen III + 3 Oxygen <=> Coproporphyrin III + 3 Hydrogen peroxide (R04178, EC 1.3.3.15). Catalysed by protoporphyrinogen/coproporphyrinogen III oxidase: hemG.
Step 8: Coproporphyrin III <=> Fe-coproporphyrin III. Fe-coproporphyrin III + 2 H+ <=> Coproporphyrin III + Fe2+ (R11329, EC 4.99.1.9). Catalysed by protoporphyrin/coproporphyrin ferrochelatase: DN051_11240.
Step 9: Fe-coproporphyrin III <=> Heme. Fe-coproporphyrin III + 2 Hydrogen peroxide <=> Heme + 2 CO2 + 4 H2O (R11522, EC 1.3.98.5). Catalysed by hydrogen peroxide-dependent heme synthase: DN051_10745.

[Reaction sequence 15]
Step 1: ADP <=> dADP. dADP + Thioredoxin disulfide + H2O <=> Thioredoxin + ADP (R02017, EC 1.17.4.1). Catalysed by ribonucleoside-diphosphate reductase alpha chain: DN051_11475, DN051_14250; ribonucleoside-diphosphate reductase beta chain: DN051_14255.
Step 2: dADP <=> dATP. ATP + dADP <=> ADP + dATP (R01137, EC 2.7.4.6). Catalysed by nucleoside-diphosphate kinase: DN051_25385.
Step 3: New starting compound: GDP <=> dGDP. dGDP + Thioredoxin disulfide + H2O <=> GDP + Thioredoxin (R02019, EC 1.17.4.1). Catalysed by ribonucleoside-diphosphate reductase alpha chain: DN051_11475, DN051_14250; ribonucleoside-diphosphate reductase beta chain: DN051_14255.
Step 4: dGDP <=> dGTP. ATP + dGDP <=> ADP + dGTP (R01857, EC 2.7.4.6). Catalysed by nucleoside-diphosphate kinase: DN051_25385.
Step 5: New starting compound: CDP <=> dCDP. dCDP + Thioredoxin disulfide + H2O <=> Thioredoxin + CDP (R02024, EC 1.17.4.1). Catalysed by ribonucleoside-diphosphate reductase alpha chain: DN051_11475, DN051_14250; ribonucleoside-diphosphate reductase beta chain: DN051_14255.
Step 6: dCDP <=> dCTP. ATP + dCDP <=> ADP + dCTP (R02326, EC 2.7.4.6). Catalysed by nucleoside-diphosphate kinase: DN051_25385.
Step 7: New starting compound: UDP <=> dUDP. dUDP + Thioredoxin disulfide + H2O <=> Thioredoxin + UDP (R02018, EC 1.17.4.1). Catalysed by ribonucleoside-diphosphate reductase alpha chain: DN051_11475, DN051_14250; ribonucleoside-diphosphate reductase beta chain: DN051_14255.
Step 8: dUDP <=> dUTP. ATP + dUDP <=> ADP + dUTP (R02331, EC 2.7.4.6). Catalysed by nucleoside-diphosphate kinase: DN051_25385.

[Reaction sequence 16]
Step 1: L-Glutamyl-tRNA(Glu) <=> (S)-4-Amino-5-oxopentanoate. Reaction R04109 (DN051_17795), as in step 2 of reaction sequence 10.
Step 2: (S)-4-Amino-5-oxopentanoate <=> 5-Aminolevulinate. Reaction R02272 (hemL), as in step 3 of reaction sequence 10.
Step 3: 5-Aminolevulinate <=> Porphobilinogen. Reaction R00036 (DN051_17780), as in step 4 of reaction sequence 10.
Step 4: Porphobilinogen <=> Hydroxymethylbilane. Reaction R00084 (DN051_17790, hemC), as in step 5 of reaction sequence 10.
Step 5: Hydroxymethylbilane <=> Uroporphyrinogen III. Reaction R03165 (DN051_23875, DN051_17785), as in step 6 of reaction sequence 10.
Step 6: Uroporphyrinogen III <=> Precorrin 2. 2 S-Adenosyl-L-methionine + Uroporphyrinogen III <=> 2 S-Adenosyl-L-homocysteine + Precorrin 2 (R03194, EC 2.1.1.107). Catalysed by uroporphyrin-III C-methyltransferase / precorrin-2 dehydrogenase / sirohydrochlorin ferrochelatase: cobA (DN051_30910); uroporphyrinogen III methyltransferase / synthase: DN051_17785.
Step 7: Precorrin 2 <=> Sirohydrochlorin. Precorrin 2 + NAD+ <=> Sirohydrochlorin + NADH + H+ (R03947, EC 1.3.1.76). Catalysed by uroporphyrin-III C-methyltransferase / precorrin-2 dehydrogenase / sirohydrochlorin ferrochelatase: cobA.
Step 8: Sirohydrochlorin <=> Siroheme. Siroheme + 2 H+ <=> Fe2+ + Sirohydrochlorin (R02864, EC 4.99.1.4). Catalysed by uroporphyrin-III C-methyltransferase / precorrin-2 dehydrogenase / sirohydrochlorin ferrochelatase: cobA.

[Reaction sequence 17]
Step 1: UDP <=> dUDP. Reaction R02018 (DN051_11475, DN051_14250, DN051_14255), as in step 7 of reaction sequence 15.
Step 2: dUDP <=> dUTP. Reaction R02331 (DN051_25385), as in step 8 of reaction sequence 15.
Step 3: dUTP <=> dUMP. dUTP + H2O <=> dUMP + Diphosphate (R02100, EC 3.6.1.23). Catalysed by dUTP diphosphatase: DN051_11200.
Step 4: dUMP <=> dTMP. dUMP + 5,10-Methylenetetrahydrofolate <=> Dihydrofolate + dTMP (R02101, EC 2.1.1.45). Catalysed by thymidylate synthase: DN051_37050. Alternatively: 5,10-Methylenetetrahydrofolate + dUMP + NADPH + H+ <=> Tetrahydrofolate + dTMP + NADP+ (R06613, EC 2.1.1.148). Catalysed by thymidylate synthase (FAD): thyX (DN051_32295).
Step 5: dTMP <=> dTDP. ATP + dTMP <=> ADP + dTDP (R02094, EC 2.7.4.9). Catalysed by dTMP kinase: DN051_18395.
Step 6: dTDP <=> dTTP. ATP + dTDP <=> ADP + dTTP (R02093, EC 2.7.4.6). Catalysed by nucleoside-diphosphate kinase: DN051_25385.

[Reaction sequence 18]
Step 1: D-Fructose 6-phosphate <=> D-Glucosamine 6-phosphate. L-Glutamine + D-Fructose 6-phosphate <=> L-Glutamate + D-Glucosamine 6-phosphate (R00768, EC 2.6.1.16). Catalysed by glutamine---fructose-6-phosphate transaminase (isomerizing): DN051_14190, glmS (DN051_16700), glmS (DN051_24610).
Step 2: D-Glucosamine 6-phosphate <=> alpha-D-Glucosamine 1-phosphate. alpha-D-Glucosamine 1-phosphate <=> D-Glucosamine 6-phosphate (R02060, EC 5.4.2.10). Catalysed by phosphoglucosamine mutase: DN051_16715.
Step 3: alpha-D-Glucosamine 1-phosphate <=> N-Acetyl-alpha-D-glucosamine 1-phosphate. Acetyl-CoA + alpha-D-Glucosamine 1-phosphate <=> CoA + N-Acetyl-alpha-D-glucosamine 1-phosphate (R05332, EC 2.3.1.157). Catalysed by bifunctional UDP-N-acetylglucosamine pyrophosphorylase / glucosamine-1-phosphate N-acetyltransferase: glmU (DN051_22945).
Step 4: N-Acetyl-alpha-D-glucosamine 1-phosphate <=> UDP-N-acetyl-alpha-D-glucosamine. UTP + N-Acetyl-alpha-D-glucosamine 1-phosphate <=> Diphosphate + UDP-N-acetyl-alpha-D-glucosamine (R00416, EC 2.7.7.23). Catalysed by bifunctional UDP-N-acetylglucosamine pyrophosphorylase / glucosamine-1-phosphate N-acetyltransferase: glmU.
Step 5: UDP-N-acetyl-alpha-D-glucosamine <=> UDP-N-acetyl-3-(1-carboxyvinyl)-D-glucosamine. Phosphoenolpyruvate + UDP-N-acetyl-alpha-D-glucosamine <=> UDP-N-acetyl-3-(1-carboxyvinyl)-D-glucosamine + Orthophosphate (R00660, EC 2.5.1.7). Catalysed by UDP-N-acetylglucosamine 1-carboxyvinyltransferase: DN051_10905, murA (DN051_23910).
Step 6: UDP-N-acetyl-3-(1-carboxyvinyl)-D-glucosamine <=> UDP-N-acetylmuramate. UDP-N-acetylmuramate + NAD+ <=> UDP-N-acetyl-3-(1-carboxyvinyl)-D-glucosamine + NADH + H+ (R03191, EC 1.3.1.98). Catalysed by UDP-N-acetylmuramate dehydrogenase: DN051_17035. Alternatively: UDP-N-acetylmuramate + NADP+ <=> UDP-N-acetyl-3-(1-carboxyvinyl)-D-glucosamine + NADPH + H+ (R03192, EC 1.3.1.98). Catalysed by UDP-N-acetylmuramate dehydrogenase: DN051_17035.

[Reaction sequence 19]
Step 1: L-Aspartate <=> 4-Phospho-L-aspartate. Reaction R00480 (DN051_18775), as in step 1 of reaction sequence 9.
Step 2: 4-Phospho-L-aspartate <=> L-Aspartate 4-semialdehyde. Reaction R02291 (DN051_18770, DN051_25215), as in step 2 of reaction sequence 9.
Step 3: L-Aspartate 4-semialdehyde <=> L-Homoserine. L-Homoserine + NAD+ <=> L-Aspartate 4-semialdehyde + NADH + H+ (R01773, EC 1.1.1.3). Catalysed by homoserine dehydrogenase: DN051_13440. Alternatively: L-Homoserine + NADP+ <=> L-Aspartate 4-semialdehyde + NADPH + H+ (R01775, EC 1.1.1.3). Catalysed by homoserine dehydrogenase: DN051_13440.
Step 4: L-Homoserine <=> O-Phospho-L-homoserine. ATP + L-Homoserine <=> ADP + O-Phospho-L-homoserine (R01771, EC 2.7.1.39). Catalysed by homoserine kinase: DN051_13430.
Step 5: O-Phospho-L-homoserine <=> L-Threonine. O-Phospho-L-homoserine + H2O <=> L-Threonine + Orthophosphate (R01466, EC 4.2.3.1). Catalysed by threonine synthase: DN051_13435, DN051_21685.

[Reaction sequence 20 (genes listed for only part of it)]
Step 1: Geranylgeranyl diphosphate <=> Prephytoene diphosphate. 2 Geranylgeranyl diphosphate <=> Diphosphate + Prephytoene diphosphate (R02065, EC 2.5.1.32). Catalysed by 15-cis-phytoene synthase: hpnD (DN051_08525), DN051_36075.
Step 2: Prephytoene diphosphate <=> 15-cis-Phytoene. Prephytoene diphosphate <=> Diphosphate + 15-cis-Phytoene (R04218, EC 2.5.1.32). Catalysed by 15-cis-phytoene synthase: hpnD, DN051_36075.
Step 3: 15-cis-Phytoene <=> 15,9'-dicis-Phytofluene. Reaction R09653. No gene is listed for this step.
Step 4: 15,9'-dicis-Phytofluene <=> 9,15,9'-tricis-zeta-Carotene. Reaction R09654. No gene is listed for this step.
Step 5: 9,15,9'-tricis-zeta-Carotene <=> 9,9'-dicis-zeta-Carotene. Reaction R09655. No gene is listed for this step.
Step 6: 9,9'-dicis-zeta-Carotene <=> 7,9,9'-tricis-Neurosporene. Reaction R09656. No gene is listed for this step.
Step 7: 7,9,9'-tricis-Neurosporene <=> 7,9,7',9'-tetracis-Lycopene. Reaction R09658. No gene is listed for this step.
Step 8: 7,9,7',9'-tetracis-Lycopene <=> Lycopene. Reaction R07512. No gene is listed for this step.
Step 9: From the product of step 2: 15-cis-Phytoene <=> all-trans-Phytofluene. 15-cis-Phytoene + Acceptor <=> all-trans-Phytofluene + Reduced acceptor (R09692, EC 1.3.99.28, 1.3.99.29, 1.3.99.31). Catalysed by phytoene desaturase: DN051_36080.
Step 10: all-trans-Phytofluene <=> all-trans-zeta-Carotene. all-trans-Phytofluene + Acceptor <=> all-trans-zeta-Carotene + Reduced acceptor (R04787, EC 1.3.99.28, 1.3.99.29, 1.3.99.31). Catalysed by phytoene desaturase: DN051_36080.
Step 11: all-trans-zeta-Carotene <=> all-trans-Neurosporene. all-trans-zeta-Carotene + Reduced acceptor + Oxygen <=> all-trans-Neurosporene + 2 H2O + Acceptor (R04798, EC 1.3.99.26, 1.3.99.28, 1.3.99.31). Catalysed by phytoene desaturase: DN051_36080.
Step 12: all-trans-Neurosporene <=> Lycopene. all-trans-Neurosporene + Reduced acceptor + Oxygen <=> Lycopene + Acceptor + 2 H2O (R04800, EC 1.3.99.26, 1.3.99.31). Catalysed by phytoene desaturase: DN051_36080.

[Reaction sequence 21]
Step 1: Xanthine <=> Urate. Xanthine + NAD+ + H2O <=> Urate + NADH + H+ (R02103, EC 1.17.1.4). Catalysed by xanthine dehydrogenase YagR molybdenum-binding subunit: DN051_07835, DN051_35600; xanthine dehydrogenase YagS FAD-binding subunit: DN051_07840, DN051_35595; xanthine dehydrogenase YagT iron-sulfur-binding subunit: DN051_07845, DN051_35590.
Step 2: Urate <=> 5-Hydroxyisourate. Urate + Oxygen + H2O <=> 5-Hydroxyisourate + Hydrogen peroxide (R02106, EC 1.7.3.3). Catalysed by urate oxidase: pucL (DN051_10065).
Step 3: 5-Hydroxyisourate <=> 5-Hydroxy-2-oxo-4-ureido-2,5-dihydro-1H-imidazole-5-carboxylate. 5-Hydroxyisourate + H2O <=> 5-Hydroxy-2-oxo-4-ureido-2,5-dihydro-1H-imidazole-5-carboxylate (R06601, EC 3.5.2.17). Catalysed by 5-hydroxyisourate hydrolase: uraH (DN051_10070).
Step 4: 5-Hydroxy-2-oxo-4-ureido-2,5-dihydro-1H-imidazole-5-carboxylate <=> (S)-Allantoin. 5-Hydroxy-2-oxo-4-ureido-2,5-dihydro-1H-imidazole-5-carboxylate <=> (S)-Allantoin + CO2 (R06604, EC 4.1.1.97). Catalysed by 2-oxo-4-hydroxy-4-carboxy-5-ureidoimidazoline decarboxylase: uraD (DN051_10075), DN051_16100.
Step 5: (S)-Allantoin <=> Allantoate. (S)-Allantoin + H2O <=> Allantoate (R02425, EC 3.5.2.5). Catalysed by allantoinase: allB (DN051_09970).
Step 6: Allantoate <=> Urea. Allantoate + H2O <=> (S)-Ureidoglycolate + Urea (R02422, EC 3.5.3.4). Catalysed by allantoicase: alc (DN051_09965).

[Reaction sequence 22 (genes listed for only part of it)]
Step 1: AMP <=> IMP. Reaction R00181. No gene is listed for this step.
Step 2: IMP <=> Inosine. IMP + H2O <=> Inosine + Orthophosphate (R01126, EC 3.1.3.5). Catalysed by 5'-nucleotidase: DN051_21160; 5'-nucleotidase: DN051_24345.
Step 3: From the substrate of step 1: AMP <=> Adenosine. AMP + H2O <=> Adenosine + Orthophosphate (R00183, EC 3.1.3.5). Catalysed by 5'-nucleotidase: DN051_21160; 5'-nucleotidase: DN051_24345.
Step 4: Adenosine <=> Inosine. Adenosine + H2O <=> Inosine + Ammonia (R01560, EC 3.5.4.4). Catalysed by adenosine deaminase: DN051_15905, DN051_17030, DN051_34495; purine-nucleoside/S-methyl-5'-thioadenosine phosphorylase / adenosine deaminase: pgeF (DN051_28000).
Step 5: Inosine <=> Hypoxanthine. Inosine + Orthophosphate <=> Hypoxanthine + alpha-D-Ribose 1-phosphate (R01863, EC 2.4.2.1). Catalysed by purine-nucleoside phosphorylase: DN051_15830; purine-nucleoside/S-methyl-5'-thioadenosine phosphorylase / adenosine deaminase: pgeF.
Step 6: Hypoxanthine <=> Xanthine. Hypoxanthine + NAD+ + H2O <=> Xanthine + NADH + H+ (R01768, EC 1.17.1.4). Catalysed by xanthine dehydrogenase YagR molybdenum-binding subunit: DN051_07835, DN051_35600; xanthine dehydrogenase YagS FAD-binding subunit: DN051_07840, DN051_35595; xanthine dehydrogenase YagT iron-sulfur-binding subunit: DN051_07845, DN051_35590.
Step 7: Xanthine <=> Urate. Reaction R02103 (DN051_07835, DN051_35600, DN051_07840, DN051_35595, DN051_07845, DN051_35590), as in step 1 of reaction sequence 21.

[Reaction sequence 23]
Step 1: Chorismate <=> 3-[(1-Carboxyvinyl)oxy]benzoate. Chorismate <=> 3-[(1-Carboxyvinyl)oxy]benzoate + H2O (R10666, EC 4.2.1.151). Catalysed by chorismate dehydratase: DN051_17535.
Step 2: 3-[(1-Carboxyvinyl)oxy]benzoate <=> 6-Amino-6-deoxyfutalosine. S-Adenosyl-L-methionine + 3-[(1-Carboxyvinyl)oxy]benzoate + H2O <=> 6-Amino-6-deoxyfutalosine + L-Methionine + HCO3- (R10667, EC 2.5.1.120). Catalysed by aminodeoxyfutalosine synthase: DN051_17580.
Step 3: 6-Amino-6-deoxyfutalosine <=> Futalosine. 6-Amino-6-deoxyfutalosine + H2O <=> Futalosine + Ammonia (R10695, EC 3.5.4.40). Catalysed by aminodeoxyfutalosine deaminase: DN051_12055.
Step 4: Futalosine <=> Dehypoxanthine futalosine. Futalosine + H2O <=> Dehypoxanthine futalosine + Hypoxanthine (R08587, EC 3.2.2.26). Catalysed by futalosine hydrolase: DN051_21835.
Step 5: Dehypoxanthine futalosine <=> Cyclic dehypoxanthine futalosine. Dehypoxanthine futalosine + S-Adenosyl-L-methionine <=> Cyclic dehypoxanthine futalosine + 5'-Deoxyadenosine + L-Methionine (R08588, EC 1.21.98.1). Catalysed by cyclic dehypoxanthinyl futalosine synthase: mqnC (DN051_17390).
Step 6: Cyclic dehypoxanthine futalosine <=> 1,4-Dihydroxy-6-naphthoate. Cyclic dehypoxanthine futalosine <=> 1,4-Dihydroxy-6-naphthoate + Glycerone (R08589, EC 4.1.99.29). Catalysed by 5,8-dihydroxy-2-naphthoate synthase: DN051_21830.

[Reaction sequence 24]
Step 1: Ammonia <=> L-Glutamine. ATP + L-Glutamate + Ammonia <=> ADP + Orthophosphate + L-Glutamine (R00253, EC 6.3.1.2). Catalysed by glutamine synthetase: DN051_08330, DN051_27155, DN051_27270, glnA (DN051_27400), DN051_30585.
Step 2: L-Glutamine <=> Carbamoyl phosphate. 2 ATP + L-Glutamine + HCO3- + H2O <=> 2 ADP + Orthophosphate + L-Glutamate + Carbamoyl phosphate (R00575, EC 6.3.5.5). Catalysed by carbamoyl-phosphate synthase large subunit: carB (DN051_31295); carbamoyl-phosphate synthase small subunit: DN051_31290.
Step 3: Carbamoyl phosphate <=> L-Citrulline. Carbamoyl phosphate + L-Ornithine <=> Orthophosphate + L-Citrulline (R01398, EC 2.1.3.3). Catalysed by ornithine carbamoyltransferase: argF (DN051_11035).
Step 4: L-Citrulline <=> N-(L-Arginino)succinate. ATP + L-Citrulline + L-Aspartate <=> AMP + Diphosphate + N-(L-Arginino)succinate (R01954, EC 6.3.4.5). Catalysed by argininosuccinate synthase: DN051_30800.
Step 5: N-(L-Arginino)succinate <=> L-Arginine. N-(L-Arginino)succinate <=> Fumarate + L-Arginine (R01086, EC 4.3.2.1). Catalysed by argininosuccinate lyase: argH (DN051_30810).
Step 6: L-Arginine <=> CO2 + Ammonia. L-Arginine + 2 H2O <=> L-Ornithine + CO2 + 2 Ammonia (R13308, EC 3.5.3.27). Catalysed by arginine dihydrolase: DN051_32920.

[Reaction sequence 25]
Step 1: L-Glutamate <=> 4-Aminobutanoate. L-Glutamate <=> 4-Aminobutanoate + CO2 (R00261, EC 4.1.1.15). Catalysed by glutamate decarboxylase: DN051_08130, DN051_26625.
Step 2: 4-Aminobutanoate <=> Succinate semialdehyde. 4-Aminobutanoate + 2-Oxoglutarate <=> Succinate semialdehyde + L-Glutamate (R01648, EC 2.6.1.19). Catalysed by 4-aminobutyrate aminotransferase: DN051_09805, DN051_34015; 4-aminobutyrate aminotransferase / (S)-3-amino-2-methylpropionate transaminase / 5-aminovalerate transaminase: gabT (DN051_11995). Alternatively: 4-Aminobutanoate + Pyruvate <=> Succinate semialdehyde + L-Alanine (R10178, EC 2.6.1.96). Catalysed by 4-aminobutyrate---pyruvate transaminase: DN051_36185.
Step 3: Succinate semialdehyde <=> Succinate. Succinate semialdehyde + NAD+ + H2O <=> Succinate + NADH + H+ (R00713, EC 1.2.1.16). Catalysed by succinate-semialdehyde dehydrogenase / glutarate-semialdehyde dehydrogenase: DN051_03615, DN051_03835, gabD2 (DN051_16490), DN051_33000, DN051_34020. Alternatively: Succinate semialdehyde + NADP+ + H2O <=> Succinate + NADPH + H+ (R00714, EC 1.2.1.16, 1.2.1.79). Catalysed by succinate-semialdehyde dehydrogenase / glutarate-semialdehyde dehydrogenase: DN051_03615, DN051_03835, gabD2, DN051_33000, DN051_34020.

[Reaction sequence 26]
Step 1: L-Glutamate <=> N-Acetyl-L-glutamate. Acetyl-CoA + L-Glutamate <=> CoA + N-Acetyl-L-glutamate (R00259, EC 2.3.1.1). Catalysed by amino-acid N-acetyltransferase: DN051_18040; glutamate N-acetyltransferase / amino-acid N-acetyltransferase: DN051_30745; N-acetylglutamate synthase: DN051_14740.
Step 2: N-Acetyl-L-glutamate <=> N-Acetyl-L-glutamate 5-phosphate. ATP + N-Acetyl-L-glutamate <=> ADP + N-Acetyl-L-glutamate 5-phosphate (R02649, EC 2.7.2.8). Catalysed by acetylglutamate kinase: argB (DN051_30750).
Step 3: N-Acetyl-L-glutamate 5-phosphate <=> N-Acetyl-L-glutamate 5-semialdehyde. N-Acetyl-L-glutamate 5-semialdehyde + Orthophosphate + NADP+ <=> N-Acetyl-L-glutamate 5-phosphate + NADPH + H+ (R03443, EC 1.2.1.38). Catalysed by N-acetyl-gamma-glutamyl-phosphate reductase: DN051_30740.
Step 4: N-Acetyl-L-glutamate 5-semialdehyde <=> N-Acetylornithine. N-Acetylornithine + 2-Oxoglutarate <=> N-Acetyl-L-glutamate 5-semialdehyde + L-Glutamate (R02283, EC 2.6.1.11). Catalysed by acetylornithine/N-succinyldiaminopimelate aminotransferase: DN051_01375, DN051_30755.
Step 5: N-Acetylornithine <=> L-Ornithine. N-Acetylornithine + L-Glutamate <=> L-Ornithine + N-Acetyl-L-glutamate (R02282, EC 2.3.1.35). Catalysed by glutamate N-acetyltransferase / amino-acid N-acetyltransferase: DN051_30745.

[Reaction sequence 27]
Step 1: IMP <=> Xanthosine 5'-phosphate. IMP + NAD+ + H2O <=> Xanthosine 5'-phosphate + NADH + H+ (R01130, EC 1.1.1.205). Catalysed by IMP dehydrogenase: DN051_16535, DN051_16540.
Step 2: Xanthosine 5'-phosphate <=> GMP. ATP + Xanthosine 5'-phosphate + Ammonia <=> AMP + Diphosphate + GMP (R01230, EC 6.3.5.2). Catalysed by GMP synthase (glutamine-hydrolysing): DN051_16470, DN051_35145. Alternatively: ATP + Xanthosine 5'-phosphate + L-Glutamine + H2O <=> AMP + Diphosphate + GMP + L-Glutamate (R01231, EC 6.3.5.2). Catalysed by GMP synthase (glutamine-hydrolysing): DN051_16470, DN051_35145.
Step 3: GMP <=> GDP. ATP + GMP <=> ADP + GDP (R00332, EC 2.7.4.8). Catalysed by guanylate kinase: DN051_31315.
Step 4: GDP <=> GTP. ATP + GDP <=> ADP + GTP (R00330, EC 2.7.4.6). Catalysed by nucleoside-diphosphate kinase: DN051_25385.

[Reaction sequence 28]
Step 1: UMP <=> UDP. ATP + UMP <=> ADP + UDP (R00158, EC 2.7.4.22). Catalysed by uridylate kinase: DN051_12170.
Step 2: UDP <=> UTP. ATP + UDP <=> ADP + UTP (R00156, EC 2.7.4.6). Catalysed by nucleoside-diphosphate kinase: DN051_25385.
Step 3: UTP <=> CTP. ATP + UTP + Ammonia <=> ADP + Orthophosphate + CTP (R00571, EC 6.3.4.2). Catalysed by CTP synthase: DN051_29725. Alternatively: ATP + UTP + L-Glutamine + H2O <=> ADP + Orthophosphate + CTP + L-Glutamate (R00573, EC 6.3.4.2). Catalysed by CTP synthase: DN051_29725.
Step 4: CTP <=> CDP. ATP + CDP <=> ADP + CTP (R00570, EC 2.7.4.6). Catalysed by nucleoside-diphosphate kinase: DN051_25385.

[Reaction sequence 29]
Step 1: L-Aspartate <=> 4-Phospho-L-aspartate. Reaction R00480 (DN051_18775), as in step 1 of reaction sequence 9.
Step 2: 4-Phospho-L-aspartate <=> L-Aspartate 4-semialdehyde. Reaction R02291 (DN051_18770, DN051_25215), as in step 2 of reaction sequence 9.
Step 3: L-Aspartate 4-semialdehyde <=> L-2,4-Diaminobutanoate. L-Glutamate + L-Aspartate 4-semialdehyde <=> 2-Oxoglutarate + L-2,4-Diaminobutanoate (R06977, EC 2.6.1.76). Catalysed by diaminobutyrate-2-oxoglutarate transaminase: DN051_11505, ectB (DN051_29190).
Step 4: L-2,4-Diaminobutanoate <=> N(gamma)-Acetyldiaminobutyrate. L-2,4-Diaminobutanoate + Acetyl-CoA <=> N(gamma)-Acetyldiaminobutyrate + CoA (R06978, EC 2.3.1.178). Catalysed by L-2,4-diaminobutyric acid acetyltransferase: ectA (DN051_29195).
Step 5: N(gamma)-Acetyldiaminobutyrate <=> Ectoine. N(gamma)-Acetyldiaminobutyrate <=> H2O + Ectoine (R06979, EC 4.2.1.108). Catalysed by L-ectoine synthase: ectC (DN051_29185).

[Reaction sequence 30]
Step 1: L-Aspartate <=> Iminoaspartate. L-Aspartate + Oxygen <=> Iminoaspartate + Hydrogen peroxide (R00481, EC 1.4.3.16). Catalysed by L-aspartate oxidase: DN051_18070.

Name of this pathway: Metabolic pathways - Streptomyces cadmiisoli
KEGG pathway scad01100
